One subsystem of Path2Models BMID000000141645, a genome-scale metabolic model of Lactobacillus casei (strain ATCC 334): 1 reaction and 3 genes.
The model assigns no subsystems; reactions are grouped by the KEGG pathway of their KEGG reaction, so a group may be only a fragment of its pathway. Arrows are two-way because the pipeline did not curate directions.

1. R05506, EC 2.3.1.-, 2.3.1.16
   CoA + 3-oxo-3-phenylpropionyl-CoA ⇌ acetyl-CoA(4-) + benzoyl-CoA  (intracellular)
   Genes: LSEI_1044 or LSEI_1549 or LSEI_2402

Subsystem: Ethylbenzene degradation